Transport, periplasmatic in Escherichia coli KTE62 (part 4 of 6)
Subsystem of AGORA2 Escherichia coli KTE62, a genome-scale metabolic model of Escherichia coli KTE62, version 2.01. It holds 1138 reactions.

- Glycerol 3-phosphate [extracellular space] ⇌ Glycerol 3-phosphate [periplasm]. Glycerol 3-phosphate diffusion extracellular to periplasm, no gene assigned.
- ATP [cytosol] + Glycerol 3-phosphate [periplasm] + H2O [cytosol] → ADP [cytosol] + Glycerol 3-phosphate [cytosol] + H+ [cytosol] + phosphate [cytosol]. sn-Glycerol 3-phosphate transport via ABC system, periplasmatic (EC 3.6.3.20), no gene assigned.
- Glycerol 3-phosphate [periplasm] + H+ [periplasm] → Glycerol 3-phosphate [cytosol] + H+ [cytosol]. glycerol-3-phosphate transport in via proton symport irreversible, periplasmatic, no gene assigned.
- glycolate [extracellular space] ⇌ glycolate [periplasm]. glycolate diffusion extracellular to periplasm, no gene assigned.
- glycolate [periplasm] + H+ [periplasm] ⇌ glycolate [cytosol] + H+ [cytosol]. glycolate transport via proton symport, reversible, periplasmatic, no gene assigned.
- Gly-Cys [extracellular space] ⇌ Gly-Cys [periplasm]. Gly-Cys diffusion extracellular to periplasm, no gene assigned.
- ATP [cytosol] + Gly-Cys [periplasm] + H2O [cytosol] → ADP [cytosol] + Gly-Cys [cytosol] + H+ [cytosol] + phosphate [cytosol]. Gly-Cys ABC transporter, periplasmatic, no gene assigned.
- Glycerol [extracellular space] ⇌ Glycerol [periplasm]. Glycerol diffusion extracellular to periplasm, no gene assigned.
- Glycerol [cytosol] ⇌ Glycerol [periplasm]. Glycerol Transport via Channel, periplasmatic, no gene assigned.
- Glycyl-L-glutamine [extracellular space] ⇌ Glycyl-L-glutamine [periplasm]. Glycyl-L-glutamine diffusion extracellular to periplasm, no gene assigned.
- ATP [cytosol] + Glycyl-L-glutamine [periplasm] + H2O [cytosol] → ADP [cytosol] + Glycyl-L-glutamine [cytosol] + H+ [cytosol] + phosphate [cytosol]. Glycyl-L-glutamine transport via ABC system, periplasmatic, no gene assigned.
- Glycyl-L-glutamate [extracellular space] ⇌ Glycyl-L-glutamate [periplasm]. Glycyl-L-glutamate diffusion extracellular to periplasm, no gene assigned.
- ATP [cytosol] + Glycyl-L-glutamate [periplasm] + H2O [cytosol] → ADP [cytosol] + Glycyl-L-glutamate [cytosol] + H+ [cytosol] + phosphate [cytosol]. Glycyl-L-glutamate transport via ABC system, periplasmatic, no gene assigned.
- Glycylleucine [extracellular space] ⇌ Glycylleucine [periplasm]. Glycylleucine diffusion extracellular to periplasm, no gene assigned.
- Glycylleucine [periplasm] + H+ [periplasm] → Glycylleucine [cytosol] + H+ [cytosol]. Transport of Glycylleucine by the Apical Pept1 Amino Acid Transporters, periplasmatic, no gene assigned.
- Glycyl-L-methionine [extracellular space] ⇌ Glycyl-L-methionine [periplasm]. Glycyl-L-methionine diffusion extracellular to periplasm, no gene assigned.
- ATP [cytosol] + Glycyl-L-methionine [periplasm] + H2O [cytosol] → ADP [cytosol] + Glycyl-L-methionine [cytosol] + H+ [cytosol] + phosphate [cytosol]. Glycyl-L-methionine transport via ABC system, periplasmatic, no gene assigned.
- Glycylphenylalanine [extracellular space] ⇌ Glycylphenylalanine [periplasm]. Glycylphenylalanine diffusion extracellular to periplasm, no gene assigned.
- ATP [cytosol] + Glycylphenylalanine [periplasm] + H2O [cytosol] → ADP [cytosol] + Glycylphenylalanine [cytosol] + H+ [cytosol] + phosphate [cytosol]. Glycyl-L-phenylalanine transport via ABC system, periplasmatic, no gene assigned.
- Glycylproline [extracellular space] ⇌ Glycylproline [periplasm]. Glycylproline diffusion extracellular to periplasm, no gene assigned.
- ATP [cytosol] + Glycylproline [periplasm] + H2O [cytosol] → ADP [cytosol] + Glycylproline [cytosol] + H+ [cytosol] + phosphate [cytosol]. Glycyl-L-proline transport via ABC system, periplasmatic, no gene assigned.
- Glycyl-L-tyrosine [extracellular space] ⇌ Glycyl-L-tyrosine [periplasm]. Glycyl-L-tyrosine diffusion extracellular to periplasm, no gene assigned.
- ATP [cytosol] + Glycyl-L-tyrosine [periplasm] + H2O [cytosol] → ADP [cytosol] + Glycyl-L-tyrosine [cytosol] + H+ [cytosol] + phosphate [cytosol]. Glycyl-L-tyrosine transport via ABC system, periplasmatic, no gene assigned.
- Glycine [extracellular space] ⇌ Glycine [periplasm]. Glycine diffusion extracellular to periplasm, no gene assigned.
- Glycine [periplasm] + H+ [periplasm] ⇌ Glycine [cytosol] + H+ [cytosol]. Glycine Reversible Transport via Proton Symport, periplasmatic, no gene assigned.
- Gemfibrozil 1-O-Beta-Glucuronide [extracellular space] ⇌ Gemfibrozil 1-O-Beta-Glucuronide [periplasm]. Gemfibrozil 1-O-Beta-Glucuronide diffusion extracellular to periplasm, no gene assigned.
- Gemfibrozil 1-O-Beta-Glucuronide [periplasm] + H+ [periplasm] → Gemfibrozil 1-O-Beta-Glucuronide [cytosol] + H+ [cytosol]. Glucuronate transport in via proton symport Gemfibrozil 1-O-Beta-Glucuronide, periplasmatic, no gene assigned.
- M3 Glucuronide [extracellular space] ⇌ M3 Glucuronide [periplasm]. M3 Glucuronide diffusion extracellular to periplasm, no gene assigned.
- M3 Glucuronide [periplasm] + H+ [periplasm] → M3 Glucuronide [cytosol] + H+ [cytosol]. Glucuronate transport in via proton symport M3 Glucuronide, periplasmatic, no gene assigned.
- Gemfibrozil M3 (Benzoic Acid Metabolite) [cytosol] → Gemfibrozil M3 (Benzoic Acid Metabolite) [periplasm]. beta-glucuronidase reaction product export Gemfibrozil M3 (Benzoic Acid Metabolite), periplasmatic, no gene assigned.
- Gemfibrozil M3 (Benzoic Acid Metabolite) [extracellular space] ⇌ Gemfibrozil M3 (Benzoic Acid Metabolite) [periplasm]. Gemfibrozil M3 (Benzoic Acid Metabolite) diffusion extracellular to periplasm, no gene assigned.
- M2 Glucuronide [extracellular space] ⇌ M2 Glucuronide [periplasm]. M2 Glucuronide diffusion extracellular to periplasm, no gene assigned.
- M2 Glucuronide [periplasm] + H+ [periplasm] → M2 Glucuronide [cytosol] + H+ [cytosol]. Glucuronate transport in via proton symport M2 Glucuronide, periplasmatic, no gene assigned.
- Gemfibrozil M2 (Benzyl Alcohol Metabolite) [cytosol] → Gemfibrozil M2 (Benzyl Alcohol Metabolite) [periplasm]. beta-glucuronidase reaction product export Gemfibrozil M2 (Benzyl Alcohol Metabolite), periplasmatic, no gene assigned.
- Gemfibrozil M2 (Benzyl Alcohol Metabolite) [extracellular space] ⇌ Gemfibrozil M2 (Benzyl Alcohol Metabolite) [periplasm]. Gemfibrozil M2 (Benzyl Alcohol Metabolite) diffusion extracellular to periplasm, no gene assigned.
- M1 Glucuronide [extracellular space] ⇌ M1 Glucuronide [periplasm]. M1 Glucuronide diffusion extracellular to periplasm, no gene assigned.
- M1 Glucuronide [periplasm] + H+ [periplasm] → M1 Glucuronide [cytosol] + H+ [cytosol]. Glucuronate transport in via proton symport M1 Glucuronide, periplasmatic, no gene assigned.
- Gemfibrozil M1 (4-Ring Hydroxylated Metabolite) [cytosol] → Gemfibrozil M1 (4-Ring Hydroxylated Metabolite) [periplasm]. beta-glucuronidase reaction product export Gemfibrozil M1 (4-Ring Hydroxylated Metabolite), periplasmatic, no gene assigned.
- Gemfibrozil M1 (4-Ring Hydroxylated Metabolite) [extracellular space] ⇌ Gemfibrozil M1 (4-Ring Hydroxylated Metabolite) [periplasm]. Gemfibrozil M1 (4-Ring Hydroxylated Metabolite) diffusion extracellular to periplasm, no gene assigned.
- Gemfibrozil [cytosol] → Gemfibrozil [periplasm]. beta-glucuronidase reaction product export Gemfibrozil, periplasmatic, no gene assigned.
- Gemfibrozil [extracellular space] ⇌ Gemfibrozil [periplasm]. Gemfibrozil diffusion extracellular to periplasm, no gene assigned.
- Guanosine [extracellular space] ⇌ Guanosine [periplasm]. Guanosine diffusion extracellular to periplasm, no gene assigned.
- Guanosine [periplasm] + H+ [periplasm] ⇌ Guanosine [cytosol] + H+ [cytosol]. Guanosine Transport in via Proton Symport Reversible, periplasmatic, no gene assigned.
- glucuronide-thiomethyl-acetaminophen conjugate [extracellular space] ⇌ glucuronide-thiomethyl-acetaminophen conjugate [periplasm]. glucuronide-thiomethyl-acetaminophen conjugate diffusion extracellular to periplasm, no gene assigned.
- glucuronide-thiomethyl-acetaminophen conjugate [periplasm] + H+ [periplasm] → glucuronide-thiomethyl-acetaminophen conjugate [cytosol] + H+ [cytosol]. Glucuronate transport in via proton symport glucuronide-thiomethyl-acetaminophen conjugate, periplasmatic, no gene assigned.
- H2O [extracellular space] ⇌ H2O [periplasm]. Water diffusion extracellular to periplasm, no gene assigned.
- H2O [periplasm] ⇌ H2O [cytosol]. H2O Transport via Diffusion, periplasmatic, no gene assigned.
- Hydrogen [cytosol] ⇌ Hydrogen [periplasm]. hydrogen transport, periplasmatic, no gene assigned.
- Hydrogen [extracellular space] ⇌ Hydrogen [periplasm]. Hydrogen diffusion extracellular to periplasm, no gene assigned.
- Hexadecanoate (n-C16:0) [extracellular space] ⇌ Hexadecanoate (n-C16:0) [periplasm]. Hexadecanoate (n-C16:0) diffusion extracellular to periplasm, no gene assigned.
- H+ [periplasm] + Hexadecanoate (n-C16:0) [periplasm] → H+ [cytosol] + Hexadecanoate (n-C16:0) [cytosol]. Hexadecanoate transport via proton symport, periplasmatic, no gene assigned.
- hexanesulfonate [extracellular space] ⇌ hexanesulfonate [periplasm]. hexanesulfonate diffusion extracellular to periplasm, no gene assigned.
- ATP [cytosol] + H2O [cytosol] + hexanesulfonate [periplasm] → ADP [cytosol] + H+ [cytosol] + hexanesulfonate [cytosol] + phosphate [cytosol]. hexanesulfonate transport via ABC system, periplasmatic, no gene assigned.
- ATP [cytosol] + H2O [cytosol] + Hg2+ [cytosol] → ADP [cytosol] + H+ [cytosol] + Hg2+ [periplasm] + phosphate [cytosol]. Mercury (Hg+2) ABC transporter, periplasmatic, no gene assigned.
- Hg2+ [extracellular space] ⇌ Hg2+ [periplasm]. Hg2+ diffusion extracellular to periplasm, no gene assigned.
- L-histidine [extracellular space] ⇌ L-histidine [periplasm]. L-histidine diffusion extracellular to periplasm, no gene assigned.
- L-histidine [cytosol] ⇌ L-histidine [periplasm]. Transport of L-Histidine by Y+ Transporter, periplasmatic, no gene assigned.
- ATP [cytosol] + H2O [cytosol] + L-histidine [periplasm] → ADP [cytosol] + H+ [cytosol] + L-histidine [cytosol] + phosphate [cytosol]. L-histidine transport via ABC system, periplasmatic (EC 3.6.3.21), no gene assigned.
- H+ [periplasm] + L-histidine [periplasm] → H+ [cytosol] + L-histidine [cytosol]. L histidine transport in via proton symport, periplasmatic, no gene assigned.
- Hesperetin 3,7-Diglucuronide [extracellular space] ⇌ Hesperetin 3,7-Diglucuronide [periplasm]. Hesperetin 3,7-Diglucuronide diffusion extracellular to periplasm, no gene assigned.
- H+ [periplasm] + Hesperetin 3,7-Diglucuronide [periplasm] → H+ [cytosol] + Hesperetin 3,7-Diglucuronide [cytosol]. Glucuronate transport in via proton symport Hesperetin 3 7-Diglucuronide, periplasmatic, no gene assigned.
- Hesperetin 3-O-Glucuronide 7-Sulfate [extracellular space] ⇌ Hesperetin 3-O-Glucuronide 7-Sulfate [periplasm]. Hesperetin 3-O-Glucuronide 7-Sulfate diffusion extracellular to periplasm, no gene assigned.
- H+ [periplasm] + Hesperetin 3-O-Glucuronide 7-Sulfate [periplasm] → H+ [cytosol] + Hesperetin 3-O-Glucuronide 7-Sulfate [cytosol]. Glucuronate transport in via proton symport Hesperetin 3-O-Glucuronide 7-Sulfate, periplasmatic, no gene assigned.
- Hesperetin 3-O-Glucuronide (Aglycone Of Hesperidin) [extracellular space] ⇌ Hesperetin 3-O-Glucuronide (Aglycone Of Hesperidin) [periplasm]. Hesperetin 3-O-Glucuronide (Aglycone Of Hesperidin) diffusion extracellular to periplasm, no gene assigned.
- H+ [periplasm] + Hesperetin 3-O-Glucuronide (Aglycone Of Hesperidin) [periplasm] → H+ [cytosol] + Hesperetin 3-O-Glucuronide (Aglycone Of Hesperidin) [cytosol]. Glucuronate transport in via proton symport Hesperetin 3-O-Glucuronide (Aglycone Of Hesperidin), periplasmatic, no gene assigned.
- Hesperetin 3-O-Glucuronide (Aglycone Of Hesperidin) [cytosol] → Hesperetin 3-O-Glucuronide (Aglycone Of Hesperidin) [periplasm]. beta-glucuronidase reaction product export Hesperetin 3-O-Glucuronide (Aglycone Of Hesperidin), periplasmatic, no gene assigned.
- Hesperetin 3-O-Sulfate [cytosol] → Hesperetin 3-O-Sulfate [periplasm]. beta-glucuronidase reaction product export Hesperetin 3-O-Sulfate, periplasmatic, no gene assigned.
- Hesperetin 3-O-Sulfate [extracellular space] ⇌ Hesperetin 3-O-Sulfate [periplasm]. Hesperetin 3-O-Sulfate diffusion extracellular to periplasm, no gene assigned.
- Hesperetin 7-O-Glucuronide 3-Sulfate [extracellular space] ⇌ Hesperetin 7-O-Glucuronide 3-Sulfate [periplasm]. Hesperetin 7-O-Glucuronide 3-Sulfate diffusion extracellular to periplasm, no gene assigned.
- H+ [periplasm] + Hesperetin 7-O-Glucuronide 3-Sulfate [periplasm] → H+ [cytosol] + Hesperetin 7-O-Glucuronide 3-Sulfate [cytosol]. Glucuronate transport in via proton symport Hesperetin 7-O-Glucuronide 3-Sulfate, periplasmatic, no gene assigned.
- Hesperetin 7-O-Glucuronide (Aglycone Of Hesperidin) [extracellular space] ⇌ Hesperetin 7-O-Glucuronide (Aglycone Of Hesperidin) [periplasm]. Hesperetin 7-O-Glucuronide (Aglycone Of Hesperidin) diffusion extracellular to periplasm, no gene assigned.
- H+ [periplasm] + Hesperetin 7-O-Glucuronide (Aglycone Of Hesperidin) [periplasm] → H+ [cytosol] + Hesperetin 7-O-Glucuronide (Aglycone Of Hesperidin) [cytosol]. Glucuronate transport in via proton symport Hesperetin 7-O-Glucuronide (Aglycone Of Hesperidin), periplasmatic, no gene assigned.
- Hesperetin 7-O-Glucuronide (Aglycone Of Hesperidin) [cytosol] → Hesperetin 7-O-Glucuronide (Aglycone Of Hesperidin) [periplasm]. beta-glucuronidase reaction product export Hesperetin 7-O-Glucuronide (Aglycone Of Hesperidin), periplasmatic, no gene assigned.
- Hesperetin 7-O-Sulfate [cytosol] → Hesperetin 7-O-Sulfate [periplasm]. beta-glucuronidase reaction product export Hesperetin 7-O-Sulfate, periplasmatic, no gene assigned.
- Hesperetin 7-O-Sulfate [extracellular space] ⇌ Hesperetin 7-O-Sulfate [periplasm]. Hesperetin 7-O-Sulfate diffusion extracellular to periplasm, no gene assigned.
- Hesperetin [cytosol] → Hesperetin [periplasm]. beta-glucuronidase reaction product export Hesperetin, periplasmatic, no gene assigned.
- Hesperetin [extracellular space] ⇌ Hesperetin [periplasm]. Hesperetin diffusion extracellular to periplasm, no gene assigned.
- Hypoxanthine [extracellular space] ⇌ Hypoxanthine [periplasm]. Hypoxanthine diffusion extracellular to periplasm, no gene assigned.
- Hypoxanthine [periplasm] → Hypoxanthine [cytosol]. Hypoxanthine transport irreversible, periplasmatic, no gene assigned.
- H+ [extracellular space] ⇌ H+ [periplasm]. proton diffusion extracellular to periplasm, no gene assigned.
- ibuprofen acyl glucuronide [extracellular space] ⇌ ibuprofen acyl glucuronide [periplasm]. ibuprofen acyl glucuronide diffusion extracellular to periplasm, no gene assigned.
- H+ [periplasm] + ibuprofen acyl glucuronide [periplasm] → H+ [cytosol] + ibuprofen acyl glucuronide [cytosol]. Glucuronate transport in via proton symport ibuprofen acyl glucuronide, periplasmatic, no gene assigned.
- ibuprofen-S [cytosol] → ibuprofen-S [periplasm]. beta-glucuronidase reaction product export ibuprofen-S, periplasmatic, no gene assigned.
- ibuprofen-S [extracellular space] ⇌ ibuprofen-S [periplasm]. ibuprofen-S diffusion extracellular to periplasm, no gene assigned.
- L-Idonate [extracellular space] ⇌ L-Idonate [periplasm]. L-Idonate diffusion extracellular to periplasm, no gene assigned.
- H+ [periplasm] + L-Idonate [periplasm] ⇌ H+ [cytosol] + L-Idonate [cytosol]. L-idonate transport via proton symport, reversible, periplasmatic (EC 3.6.3), no gene assigned.
- L-isoleucine [extracellular space] ⇌ L-isoleucine [periplasm]. L-isoleucine diffusion extracellular to periplasm, no gene assigned.
- ATP [cytosol] + H2O [cytosol] + L-isoleucine [periplasm] → ADP [cytosol] + H+ [cytosol] + L-isoleucine [cytosol] + phosphate [cytosol]. L-isoleucine transport via ABC system, periplasmatic, no gene assigned.
- H+ [periplasm] + L-isoleucine [periplasm] ⇌ H+ [cytosol] + L-isoleucine [cytosol]. L-isoleucine reversible transport via proton symport, periplasmatic, no gene assigned.
- Indomethacin Glucuronide [extracellular space] ⇌ Indomethacin Glucuronide [periplasm]. Indomethacin Glucuronide diffusion extracellular to periplasm, no gene assigned.
- H+ [periplasm] + Indomethacin Glucuronide [periplasm] → H+ [cytosol] + Indomethacin Glucuronide [cytosol]. Glucuronate transport in via proton symport Indomethacin Glucuronide, periplasmatic, no gene assigned.
- Indomethacin [cytosol] → Indomethacin [periplasm]. beta-glucuronidase reaction product export Indomethacin, periplasmatic, no gene assigned.
- Indomethacin [extracellular space] ⇌ Indomethacin [periplasm]. Indomethacin diffusion extracellular to periplasm, no gene assigned.
- indole-3-acetate [extracellular space] ⇌ indole-3-acetate [periplasm]. indole-3-acetate diffusion extracellular to periplasm, no gene assigned.
- H+ [periplasm] + indole-3-acetate [periplasm] ⇌ H+ [cytosol] + indole-3-acetate [cytosol]. Indole-3-acetate transport in via proton symport reversible, periplasmatic, no gene assigned.
- Indole [extracellular space] ⇌ Indole [periplasm]. Indole diffusion extracellular to periplasm, no gene assigned.
- H+ [periplasm] + Indole [periplasm] ⇌ H+ [cytosol] + Indole [cytosol]. Indole transport via proton symport, reversible, periplasmatic, no gene assigned.
- Inosine [extracellular space] ⇌ Inosine [periplasm]. Inosine diffusion extracellular to periplasm, no gene assigned.
- H+ [periplasm] + Inosine [periplasm] ⇌ H+ [cytosol] + Inosine [cytosol]. Inosine Transport in via Proton Symport, Reversible, periplasmatic, no gene assigned.
- Indanyl Glucuronide M1 [extracellular space] ⇌ Indanyl Glucuronide M1 [periplasm]. Indanyl Glucuronide M1 diffusion extracellular to periplasm, no gene assigned.
- H+ [periplasm] + Indanyl Glucuronide M1 [periplasm] → H+ [cytosol] + Indanyl Glucuronide M1 [cytosol]. Glucuronate transport in via proton symport Indanyl Glucuronide M1, periplasmatic, no gene assigned.
- Indinavir [cytosol] → Indinavir [periplasm]. beta-glucuronidase reaction product export Indinavir, periplasmatic, no gene assigned.
- Indinavir [extracellular space] ⇌ Indinavir [periplasm]. Indinavir diffusion extracellular to periplasm, no gene assigned.
- Isethionic acid [extracellular space] ⇌ Isethionic acid [periplasm]. Isethionic acid diffusion extracellular to periplasm, no gene assigned.
- ATP [cytosol] + H2O [cytosol] + Isethionic acid [periplasm] → ADP [cytosol] + H+ [cytosol] + Isethionic acid [cytosol] + phosphate [cytosol]. isethionate transport via ABC system, periplasmatic, no gene assigned.
- Isoniazid [extracellular space] ⇌ Isoniazid [periplasm]. Isoniazid diffusion extracellular to periplasm, no gene assigned.
- Isoniazid [periplasm] ⇌ Isoniazid [cytosol]. Isoniazid permease, periplasmatic, no gene assigned.
- Isosorbide 5-Mononitrate 2-Beta-D-Glucuronide [extracellular space] ⇌ Isosorbide 5-Mononitrate 2-Beta-D-Glucuronide [periplasm]. Isosorbide 5-Mononitrate 2-Beta-D-Glucuronide diffusion extracellular to periplasm, no gene assigned.
- H+ [periplasm] + Isosorbide 5-Mononitrate 2-Beta-D-Glucuronide [periplasm] → H+ [cytosol] + Isosorbide 5-Mononitrate 2-Beta-D-Glucuronide [cytosol]. Glucuronate transport in via proton symport Isosorbide 5-Mononitrate 2-Beta-D-Glucuronide, periplasmatic, no gene assigned.
- Isosorbide 5-Mononitrate [cytosol] → Isosorbide 5-Mononitrate [periplasm]. beta-glucuronidase reaction product export Isosorbide 5-Mononitrate, periplasmatic, no gene assigned.
- Isosorbide 5-Mononitrate [extracellular space] ⇌ Isosorbide 5-Mononitrate [periplasm]. Isosorbide 5-Mononitrate  diffusion extracellular to periplasm, no gene assigned.
- Ketoprofen Glucuronide [extracellular space] ⇌ Ketoprofen Glucuronide [periplasm]. Ketoprofen Glucuronide diffusion extracellular to periplasm, no gene assigned.
- H+ [periplasm] + Ketoprofen Glucuronide [periplasm] → H+ [cytosol] + Ketoprofen Glucuronide [cytosol]. Glucuronate transport in via proton symport Ketoprofen Glucuronide, periplasmatic, no gene assigned.
- Ketoprofen (2-(3-Benzoylphenyl)Propionic Acid) [cytosol] → Ketoprofen (2-(3-Benzoylphenyl)Propionic Acid) [periplasm]. beta-glucuronidase reaction product export Ketoprofen (2-(3-Benzoylphenyl)Propionic Acid), periplasmatic, no gene assigned.
- Ketoprofen (2-(3-Benzoylphenyl)Propionic Acid) [extracellular space] ⇌ Ketoprofen (2-(3-Benzoylphenyl)Propionic Acid) [periplasm]. Ketoprofen (2-(3-Benzoylphenyl)Propionic Acid) diffusion extracellular to periplasm, no gene assigned.
- potassium [extracellular space] ⇌ potassium [periplasm]. potassium diffusion extracellular to periplasm, no gene assigned.
- potassium [periplasm] ⇌ potassium [cytosol]. potassium transport via uniport reversible (facilitated diffusion), periplasmatic, no gene assigned.
- H+ [periplasm] + potassium [cytosol] → H+ [cytosol] + potassium [periplasm]. potassium proton antiporter irreversible, periplasmatic, no gene assigned.
- Lactulose [extracellular space] ⇌ Lactulose [periplasm]. Lactulose diffusion extracellular to periplasm, no gene assigned.
- H+ [periplasm] + Lactulose [periplasm] ⇌ H+ [cytosol] + Lactulose [cytosol]. Lactulose transport via proton symport, periplasmatic, no gene assigned.
- D-lactate [extracellular space] ⇌ D-lactate [periplasm]. D-lactate diffusion extracellular to periplasm, no gene assigned.
- H+ [periplasm] + D-lactate [periplasm] ⇌ H+ [cytosol] + D-lactate [cytosol]. D-Lactate Transport via Proton Symport, periplasmatic, no gene assigned.
- L-lactate [extracellular space] ⇌ L-lactate [periplasm]. L-lactate diffusion extracellular to periplasm, no gene assigned.
- H+ [periplasm] + L-lactate [periplasm] ⇌ H+ [cytosol] + L-lactate [cytosol]. L-Lactate Reversible Transport via Proton Symport, periplasmatic, no gene assigned.
- Lactose [extracellular space] ⇌ Lactose [periplasm]. Lactose diffusion extracellular to periplasm, no gene assigned.
- ATP [cytosol] + H2O [cytosol] + Lactose [periplasm] → ADP [cytosol] + H+ [cytosol] + Lactose [cytosol] + phosphate [cytosol]. lactose transport via ABC system (import), periplasmatic, no gene assigned.
- H+ [periplasm] + Lactose [periplasm] ⇌ H+ [cytosol] + Lactose [cytosol]. Lactose transport via proton symport, periplasmatic, no gene assigned.
- L-cysteate(1-) [extracellular space] ⇌ L-cysteate(1-) [periplasm]. L-cysteate(1-) diffusion extracellular to periplasm, no gene assigned.
- L-cysteate(1-) [periplasm] + ATP [cytosol] + H2O [cytosol] → L-cysteate(1-) [cytosol] + ADP [cytosol] + H+ [cytosol] + phosphate [cytosol]. L-cysteate transport via ABC system, periplasmatic, no gene assigned.
- L-leucine [extracellular space] ⇌ L-leucine [periplasm]. L-leucine diffusion extracellular to periplasm, no gene assigned.
- ATP [cytosol] + H2O [cytosol] + L-leucine [periplasm] → ADP [cytosol] + H+ [cytosol] + L-leucine [cytosol] + phosphate [cytosol]. L-leucine transport via ABC system, periplasmatic, no gene assigned.
- H+ [periplasm] + L-leucine [periplasm] ⇌ H+ [cytosol] + L-leucine [cytosol]. L-leucine reversible transport via proton symport, periplasmatic, no gene assigned.
- Losartan-E3174/ losartan-M6 [cytosol] → Losartan-E3174/ losartan-M6 [periplasm]. beta-glucuronidase reaction product export Losartan-E3174/ losartan-M6, periplasmatic, no gene assigned.
- Losartan-E3174/ losartan-M6 [extracellular space] ⇌ Losartan-E3174/ losartan-M6 [periplasm]. Losartan-E3174/ losartan-M6 diffusion extracellular to periplasm, no gene assigned.
- Losartan-N1-glucuronide [extracellular space] ⇌ Losartan-N1-glucuronide [periplasm]. Losartan-N1-glucuronide diffusion extracellular to periplasm, no gene assigned.
- H+ [periplasm] + Losartan-N1-glucuronide [periplasm] → H+ [cytosol] + Losartan-N1-glucuronide [cytosol]. Glucuronate transport in via proton symport Losartan-N1-glucuronide, periplasmatic, no gene assigned.
- Losartan-M4 (glucuronide derivative) [extracellular space] ⇌ Losartan-M4 (glucuronide derivative) [periplasm]. Losartan-M4 (glucuronide derivative) diffusion extracellular to periplasm, no gene assigned.
- H+ [periplasm] + Losartan-M4 (glucuronide derivative) [periplasm] → H+ [cytosol] + Losartan-M4 (glucuronide derivative) [cytosol]. Glucuronate transport in via proton symport Losartan-M4 (glucuronide derivative), periplasmatic, no gene assigned.
- Losartan-N2-glucuronide / Losartan-M7 [extracellular space] ⇌ Losartan-N2-glucuronide / Losartan-M7 [periplasm]. Losartan-N2-glucuronide / Losartan-M7 diffusion extracellular to periplasm, no gene assigned.
- H+ [periplasm] + Losartan-N2-glucuronide / Losartan-M7 [periplasm] → H+ [cytosol] + Losartan-N2-glucuronide / Losartan-M7 [cytosol]. Glucuronate transport in via proton symport Losartan-N2-glucuronide / Losartan-M7, periplasmatic, no gene assigned.
- Losartan [cytosol] → Losartan [periplasm]. beta-glucuronidase reaction product export Losartan, periplasmatic, no gene assigned.
- Losartan [extracellular space] ⇌ Losartan [periplasm]. Losartan diffusion extracellular to periplasm, no gene assigned.
- Glycodeoxycholic Acid [extracellular space] ⇌ Glycodeoxycholic Acid [periplasm]. Glycodeoxycholic Acid diffusion extracellular to periplasm, no gene assigned.
- Maltohexaose [extracellular space] ⇌ Maltohexaose [periplasm]. Maltohexaose diffusion extracellular to periplasm, no gene assigned.
- ATP [cytosol] + H2O [cytosol] + Maltohexaose [periplasm] → ADP [cytosol] + H+ [cytosol] + Maltohexaose [cytosol] + phosphate [cytosol]. maltohexaose transport via ABC system, periplasmatic, no gene assigned.
- maltotriose [extracellular space] ⇌ maltotriose [periplasm]. maltotriose diffusion extracellular to periplasm, no gene assigned.
- ATP [cytosol] + H2O [cytosol] + maltotriose [periplasm] → ADP [cytosol] + H+ [cytosol] + maltotriose [cytosol] + phosphate [cytosol]. Maltotriose transport via ABC system, periplasmatic (EC 3.6.3), no gene assigned.
- Maltose [extracellular space] ⇌ Maltose [periplasm]. Maltose diffusion extracellular to periplasm, no gene assigned.
- ATP [cytosol] + H2O [cytosol] + Maltose [periplasm] → ADP [cytosol] + H+ [cytosol] + Maltose [cytosol] + phosphate [cytosol]. maltose transport via ABC system, periplasmatic (EC 3.6.3.19), no gene assigned.
- Maltose [periplasm] + Phosphoenolpyruvate [cytosol] → Maltose 6-phosphate [cytosol] + Pyruvate [cytosol]. maltose transport via PEP:Pyr PTS, periplasmatic, no gene assigned.
- L-malate [extracellular space] ⇌ L-malate [periplasm]. (S)-malate(2-) diffusion extracellular to periplasm, no gene assigned.
- 2 H+ [periplasm] + L-malate [periplasm] → 2 H+ [cytosol] + L-malate [cytosol]. Malate transport via proton symport (2 H), periplasmatic, no gene assigned.
- H+ [periplasm] + L-malate [periplasm] ⇌ H+ [cytosol] + L-malate [cytosol]. L-malate reversible transport via proton symport, periplasmatic, no gene assigned.
- D-Mannose 6-phosphate [extracellular space] ⇌ D-Mannose 6-phosphate [periplasm]. D-Mannose 6-phosphate diffusion extracellular to periplasm, no gene assigned.
- D-Mannose 6-phosphate [periplasm] + 2 phosphate [cytosol] → D-Mannose 6-phosphate [cytosol] + 2 phosphate [periplasm]. Mannose-6-phosphate transport via phosphate antiport, periplasmatic, no gene assigned.
- mannotriose (beta-1,4) [extracellular space] ⇌ mannotriose (beta-1,4) [periplasm]. mannotriose (beta-1,4) diffusion extracellular to periplasm, no gene assigned.
- ATP [cytosol] + H2O [cytosol] + mannotriose (beta-1,4) [periplasm] → ADP [cytosol] + H+ [cytosol] + mannotriose (beta-1,4) [cytosol] + phosphate [cytosol]. mannotriose transport via ABC transporter, periplasmatic, no gene assigned.
- D-Mannose [extracellular space] ⇌ D-Mannose [periplasm]. D-Mannose diffusion extracellular to periplasm, no gene assigned.
- ATP [cytosol] + H2O [cytosol] + D-Mannose [periplasm] → ADP [cytosol] + H+ [cytosol] + D-Mannose [cytosol] + phosphate [cytosol]. mannose transport via ABC transporter, periplasmatic, no gene assigned.
- D-Mannose [periplasm] + Phosphoenolpyruvate [cytosol] → D-Mannose 6-phosphate [cytosol] + Pyruvate [cytosol]. D-mannose transport via PEP:Pyr PTS, periplasmatic, no gene assigned.
- Midazolam-Glucuronide [extracellular space] ⇌ Midazolam-Glucuronide [periplasm]. Midazolam-Glucuronide diffusion extracellular to periplasm, no gene assigned.
- H+ [periplasm] + Midazolam-Glucuronide [periplasm] → H+ [cytosol] + Midazolam-Glucuronide [cytosol]. Glucuronate transport in via proton symport Midazolam-glucuronide, periplasmatic, no gene assigned.
- Midazolam Glucuronide [extracellular space] ⇌ Midazolam Glucuronide [periplasm]. Midazolam Glucuronide diffusion extracellular to periplasm, no gene assigned.
- H+ [periplasm] + Midazolam Glucuronide [periplasm] → H+ [cytosol] + Midazolam Glucuronide [cytosol]. Glucuronate transport in via proton symport Midazolam Glucuronide, periplasmatic, no gene assigned.
- Midazolam [cytosol] → Midazolam [periplasm]. beta-glucuronidase reaction product export Midazolam, periplasmatic, no gene assigned.
- Midazolam [extracellular space] ⇌ Midazolam [periplasm]. Midazolam diffusion extracellular to periplasm, no gene assigned.
- methanol [extracellular space] ⇌ methanol [periplasm]. methanol diffusion extracellular to periplasm, no gene assigned.
- methanol [periplasm] ⇌ methanol [cytosol]. Methanol Diffusion, periplasmatic, no gene assigned.
- L-methionyl-L-alanine [extracellular space] ⇌ L-methionyl-L-alanine [periplasm]. L-methionyl-L-alanine diffusion extracellular to periplasm, no gene assigned.
- ATP [cytosol] + H2O [cytosol] + L-methionyl-L-alanine [periplasm] → ADP [cytosol] + H+ [cytosol] + L-methionyl-L-alanine [cytosol] + phosphate [cytosol]. L-methionyl-L-alanine transport via ABC system, periplasmatic, no gene assigned.
- L-methionine-R-sulfoxide [extracellular space] ⇌ L-methionine-R-sulfoxide [periplasm]. L-methionine-R-sulfoxide diffusion extracellular to periplasm, no gene assigned.
- ATP [cytosol] + H2O [cytosol] + L-methionine-R-sulfoxide [periplasm] → ADP [cytosol] + H+ [cytosol] + L-methionine-R-sulfoxide [cytosol] + phosphate [cytosol]. L-methionine R-oxide transport via ABC system, periplasmatic, no gene assigned.
- L-Methionine Sulfoxide [extracellular space] ⇌ L-Methionine Sulfoxide [periplasm]. L-Methionine Sulfoxide diffusion extracellular to periplasm, no gene assigned.
- ATP [cytosol] + H2O [cytosol] + L-Methionine Sulfoxide [periplasm] → ADP [cytosol] + H+ [cytosol] + L-Methionine Sulfoxide [cytosol] + phosphate [cytosol]. L-methionine S-oxide transport via ABC system, periplasmatic, no gene assigned.
- D-Methionine [extracellular space] ⇌ D-Methionine [periplasm]. D-Methionine diffusion extracellular to periplasm, no gene assigned.
- ATP [cytosol] + H2O [cytosol] + D-Methionine [periplasm] → ADP [cytosol] + H+ [cytosol] + D-Methionine [cytosol] + phosphate [cytosol]. D-methionine transport via ABC system, periplasmatic, no gene assigned.
- L-methionine [extracellular space] ⇌ L-methionine [periplasm]. L-methionine diffusion extracellular to periplasm, no gene assigned.
- magnesium [extracellular space] ⇌ magnesium [periplasm]. magnesium diffusion extracellular to periplasm, no gene assigned.
- ATP [cytosol] + H2O [cytosol] + magnesium [periplasm] → ADP [cytosol] + H+ [cytosol] + magnesium [cytosol] + phosphate [cytosol]. magnesium transport via ABC system, periplasmatic, no gene assigned.
- magnesium [cytosol] ⇌ magnesium [periplasm]. magnesium transport in/out via permease (no H+), periplasmatic, no gene assigned.
- Misonidazole Glucuronide [extracellular space] ⇌ Misonidazole Glucuronide [periplasm]. Misonidazole Glucuronide diffusion extracellular to periplasm, no gene assigned.
- H+ [periplasm] + Misonidazole Glucuronide [periplasm] → H+ [cytosol] + Misonidazole Glucuronide [cytosol]. Glucuronate transport in via proton symport Misonidazole Glucuronide, periplasmatic, no gene assigned.
- Misonidazole [cytosol] → Misonidazole [periplasm]. beta-glucuronidase reaction product export Misonidazole, periplasmatic, no gene assigned.
- Misonidazole [extracellular space] ⇌ Misonidazole [periplasm]. Misonidazole diffusion extracellular to periplasm, no gene assigned.
- Menaquinone 8 [cytosol] ⇌ Menaquinone 8 [periplasm]. Menaquinone Secretion/ Uptake (Menaquinone 8), periplasmatic, no gene assigned.
- Menaquinone 8 [extracellular space] ⇌ Menaquinone 8 [periplasm]. Menaquinone 8 diffusion extracellular to periplasm, no gene assigned.
- Mn2+ [extracellular space] ⇌ Mn2+ [periplasm]. Mn2+ diffusion extracellular to periplasm, no gene assigned.
- ATP [cytosol] + H2O [cytosol] + Mn2+ [periplasm] → ADP [cytosol] + H+ [cytosol] + Mn2+ [cytosol] + phosphate [cytosol]. manganese transport via ABC system, periplasmatic, no gene assigned.
- H+ [periplasm] + Mn2+ [periplasm] → H+ [cytosol] + Mn2+ [cytosol]. manganese transport in via proton symport, periplasmatic, no gene assigned.
- D-Mannitol [extracellular space] ⇌ D-Mannitol [periplasm]. D-Mannitol diffusion extracellular to periplasm, no gene assigned.
- D-Mannitol [periplasm] + Phosphoenolpyruvate [cytosol] → D-Mannitol 1-phosphate [cytosol] + Pyruvate [cytosol]. mannitol transport via PEP:Pyr PTS, periplasmatic, no gene assigned.
- 3-(n-Morpholino)Propanesulfonic Acid [extracellular space] ⇌ 3-(n-Morpholino)Propanesulfonic Acid [periplasm]. 3-(n-Morpholino)Propanesulfonic Acid diffusion extracellular to periplasm, no gene assigned.
- ATP [cytosol] + H2O [cytosol] + 3-(n-Morpholino)Propanesulfonic Acid [periplasm] → ADP [cytosol] + H+ [cytosol] + 3-(n-Morpholino)Propanesulfonic Acid [cytosol] + phosphate [cytosol]. MOPS transport via ABC system, periplasmatic, no gene assigned.